A KEGG organism pathway
Organism: Lysinibacillus sp. CD3-6 (Prokaryotes > Bacteria > Bacilli > Lysinibacillus)
Genes are placed on KEGG's reference pathway by orthology. The organism may not use every step.

Reactions
L-Glutamate <=> Ammonia + 2-Oxoglutarate. L-Glutamate + NAD+ + H2O <=> 2-Oxoglutarate + Ammonia + NADH + H+ (R00243, EC 1.4.1.2). Catalysed by glutamate dehydrogenase: FH508_0018910.
L-Glutamate <=> Ammonia + 2-Oxoglutarate. L-Glutamate + NADP+ + H2O <=> 2-Oxoglutarate + Ammonia + NADPH + H+ (R00248, EC 1.4.1.4). Catalysed by glutamate dehydrogenase (NADP+): gdhA (FH508_0009030).
L-Glutamate => L-Glutamine. ATP + L-Glutamate + Ammonia <=> ADP + Orthophosphate + L-Glutamine (R00253, EC 6.3.1.2). Catalysed by glutamine synthetase: glnA (FH508_0006065), glnA (FH508_0006865).
L-Glutamine => Ammonia + L-Glutamate. L-Glutamine + H2O <=> L-Glutamate + Ammonia (R00256, EC 3.5.1.2, 6.3.5.5). Catalysed by glutaminase: FH508_0015100; carbamoyl-phosphate synthase large subunit: carB (FH508_0005055); carbamoyl-phosphate synthase small subunit: FH508_0005050; phosphoribosylformylglycinamidine synthase subunit PurQ / glutaminase: purQ (FH508_0021190).
L-Glutamine => Carbamoyl phosphate. 2 ATP + L-Glutamine + HCO3- + H2O <=> 2 ADP + Orthophosphate + L-Glutamate + Carbamoyl phosphate (R00575, EC 6.3.5.5). Catalysed by carbamoyl-phosphate synthase large subunit: carB; carbamoyl-phosphate synthase small subunit: FH508_0005050.
2-Oxoglutaramate => 2-Oxoglutarate. 2-Oxoglutaramate + H2O <=> 2-Oxoglutarate + Ammonia (R00269, EC 3.5.1.3). Catalysed by omega-amidase: FH508_0002205.
L-Glutamine => D-Glucosamine 6-phosphate. L-Glutamine + D-Fructose 6-phosphate <=> L-Glutamate + D-Glucosamine 6-phosphate (R00768, EC 2.6.1.16). Catalysed by glutamine---fructose-6-phosphate transaminase (isomerizing): glmS (FH508_0022710).
L-Glutamine => 5-Phosphoribosylamine. 5-Phosphoribosylamine + Diphosphate + L-Glutamate <=> L-Glutamine + 5-Phospho-alpha-D-ribose 1-diphosphate + H2O (R01072, EC 2.4.2.14). Catalysed by amidophosphoribosyltransferase: purF (FH508_0021180).
(S)-1-Pyrroline-5-carboxylate <=> L-Glutamate. (S)-1-Pyrroline-5-carboxylate + NAD+ + 2 H2O <=> L-Glutamate + NADH + H+ (R00707, EC 1.2.1.88). Catalysed by 1-pyrroline-5-carboxylate dehydrogenase: pruA (FH508_0018920).
(S)-1-Pyrroline-5-carboxylate <=> L-Glutamate. (S)-1-Pyrroline-5-carboxylate + NADP+ + 2 H2O <=> L-Glutamate + NADPH + H+ (R00708, EC 1.2.1.88). Catalysed by 1-pyrroline-5-carboxylate dehydrogenase: pruA.
Pyruvate => L-Alanine. L-Alanine + NAD+ + H2O <=> Pyruvate + Ammonia + NADH + H+ (R00396, EC 1.4.1.1). Catalysed by alanine dehydrogenase: ald (FH508_0018050).
2-Oxosuccinamate => Oxaloacetate. 2-Oxosuccinamate + H2O <=> Oxaloacetate + Ammonia (R00348, EC 3.5.1.3). Catalysed by omega-amidase: FH508_0002205.
L-Aspartate <=> Oxaloacetate. L-Aspartate + 2-Oxoglutarate <=> Oxaloacetate + L-Glutamate (R00355, EC 2.6.1.1). Catalysed by aspartate aminotransferase: FH508_0008405.
L-Aspartate => Oxaloacetate. L-Aspartate + H2O + Oxygen <=> Oxaloacetate + Ammonia + Hydrogen peroxide (R00357, EC 1.4.3.16). Catalysed by L-aspartate oxidase: nadB (FH508_0018760).
L-Asparagine => L-Aspartate. L-Asparagine + H2O <=> L-Aspartate + Ammonia (R00485, EC 3.5.1.1). Catalysed by L-asparaginase: FH508_0007790.
L-Aspartate => Fumarate. L-Aspartate <=> Fumarate + Ammonia (R00490, EC 4.3.1.1). Catalysed by aspartate ammonia-lyase: aspA (FH508_0012580).
L-Aspartate <=> D-Aspartate (R00491, EC 5.1.1.13). Catalysed by aspartate racemase: FH508_0020825.
L-Aspartate <=> L-Asparagine. ATP + L-Aspartate + L-Glutamine + H2O <=> AMP + Diphosphate + L-Asparagine + L-Glutamate (R00578, EC 6.3.5.4). Catalysed by asparagine synthase (glutamine-hydrolysing): asnB (FH508_0000095), asnB (FH508_0018345).
L-Aspartate => N6-(1,2-Dicarboxyethyl)-AMP. GTP + IMP + L-Aspartate <=> GDP + Orthophosphate + N6-(1,2-Dicarboxyethyl)-AMP (R01135, EC 6.3.4.4). Catalysed by adenylosuccinate synthase: FH508_0023820.
N6-(1,2-Dicarboxyethyl)-AMP => Fumarate. N6-(1,2-Dicarboxyethyl)-AMP <=> Fumarate + AMP (R01083, EC 4.3.2.2). Catalysed by adenylosuccinate lyase: purB (FH508_0021205).
L-Aspartate => N-Carbamoyl-L-aspartate. Carbamoyl phosphate + L-Aspartate <=> Orthophosphate + N-Carbamoyl-L-aspartate (R01397, EC 2.1.3.2). Catalysed by aspartate carbamoyltransferase catalytic subunit: FH508_0005040.
L-Aspartate => N-(L-Arginino)succinate. ATP + L-Citrulline + L-Aspartate <=> AMP + Diphosphate + N-(L-Arginino)succinate (R01954, EC 6.3.4.5). Catalysed by argininosuccinate synthase: FH508_0014350.
N-(L-Arginino)succinate => Fumarate. N-(L-Arginino)succinate <=> Fumarate + L-Arginine (R01086, EC 4.3.2.1). Catalysed by argininosuccinate lyase: argH (FH508_0000715), argH (FH508_0014345).

Name of this pathway: Alanine, aspartate and glutamate metabolism - Lysinibacillus sp. CD3-6
KEGG pathway lyc00250
Class: Metabolism > Amino acid metabolism
